A KEGG organism pathway
Organism: Methylogaea oryzae (Prokaryotes > Bacteria > other Gammaproteobacteria > Methylogaea)
The steps and any description are KEGG's general ones. This genome's genes are matched to them by orthology.
Only part of this genome's gene assignments is listed here. (part 3 of 6)

## Reaction sequence 30
(2) 5,10-Methylenetetrahydrofolate <=> 5,10-Methenyltetrahydrofolate. 5,10-Methylenetetrahydrofolate + NADP+ <=> 5,10-Methenyltetrahydrofolate + NADPH (R01220, EC 1.5.1.5). Catalysed by methylenetetrahydrofolate/methylenetetrahydromethanopterin dehydrogenase (NADP+): mtdA (MoryE10_26120).
(3) 5,10-Methenyltetrahydrofolate <=> 10-Formyltetrahydrofolate. 5,10-Methenyltetrahydrofolate + H2O <=> 10-Formyltetrahydrofolate + H+ (R01655, EC 3.5.4.9). Catalysed by methenyltetrahydrofolate cyclohydrolase: fchA (MoryE10_26130).
(4) 10-Formyltetrahydrofolate <=> Tetrahydrofolate. Tetrahydrofolate + Formate + ATP <=> ADP + Orthophosphate + 10-Formyltetrahydrofolate (R00943, EC 6.3.4.3). Catalysed by formate--tetrahydrofolate ligase: fhs (MoryE10_10800).

## Reaction sequence 31
(1) Sulfate <=> Adenylyl sulfate. ATP + Sulfate <=> Diphosphate + Adenylyl sulfate (R00529, EC 2.7.7.4). Catalysed by sulfate adenylyltransferase subunit 1: C (MoryE10_25190); sulfate adenylyltransferase subunit 2: cysD (MoryE10_25160).
(2) Adenylyl sulfate <=> 3'-Phosphoadenylyl sulfate. ATP + Adenylyl sulfate <=> ADP + 3'-Phosphoadenylyl sulfate (R00509, EC 2.7.1.25). Catalysed by adenylylsulfate kinase: cysC1 (MoryE10_05160), cysC (MoryE10_17470).
(3) 3'-Phosphoadenylyl sulfate <=> Sulfite. Thioredoxin + 3'-Phosphoadenylyl sulfate <=> Thioredoxin disulfide + Sulfite + Adenosine 3',5'-bisphosphate (R02021, EC 1.8.4.8). Catalysed by phosphoadenosine phosphosulfate reductase: cysH (MoryE10_26010).
(4) Sulfite <=> Hydrogen sulfide. Hydrogen sulfide + 3 NADP+ + 3 H2O <=> Sulfite + 3 NADPH + 3 H+ (R00858, EC 1.8.1.2). Catalysed by sulfite reductase (NADPH) flavoprotein alpha-component: cysJ (MoryE10_15480); sulfite reductase (NADPH) hemoprotein beta-component: cysI_1 (MoryE10_15490), cysI_2 (MoryE10_17270).

## Reaction sequence 32
(1) Glycine + Lipoylprotein <=> [Protein]-S8-aminomethyldihydrolipoyllysine + CO2 (R03425, EC 1.4.4.2). Catalysed by glycine cleavage system P protein (glycine dehydrogenase) subunit 1: gcvPA (MoryE10_16950); glycine cleavage system P protein (glycine dehydrogenase) subunit 2: gcvPB (MoryE10_16960).
(2) [Protein]-S8-aminomethyldihydrolipoyllysine + Tetrahydrofolate <=> Dihydrolipoylprotein + 5,10-Methylenetetrahydrofolate + Ammonia (R04125, EC 2.1.2.10). Catalysed by glycine cleavage system T protein (aminomethyltransferase): gcvT (MoryE10_16940).
(3) Dihydrolipoylprotein <=> Lipoylprotein. Dihydrolipoylprotein + NAD+ <=> Lipoylprotein + NADH + H+ (R03815, EC 1.8.1.4). Catalysed by dihydrolipoyl dehydrogenase: lpdA (MoryE10_06540).
(4) From the substrate of step 2: Glycine + Tetrahydrofolate <=> Ammonia + 5,10-Methylenetetrahydrofolate. Glycine + Tetrahydrofolate + NAD+ <=> 5,10-Methylenetetrahydrofolate + Ammonia + CO2 + NADH + H+ (R01221, EC 1.4.1.27). Catalysed by glycine cleavage system P protein (glycine dehydrogenase) subunit 1: gcvPA; glycine cleavage system P protein (glycine dehydrogenase) subunit 2: gcvPB; dihydrolipoyl dehydrogenase: lpdA; glycine cleavage system T protein (aminomethyltransferase): gcvT; glycine cleavage system H protein: gcvH (MoryE10_07440).

## Reaction sequence 33
(1) 3-Methyl-2-oxobutanoic acid + Acetyl-CoA <=> alpha-Isopropylmalate. alpha-Isopropylmalate + CoA <=> Acetyl-CoA + 3-Methyl-2-oxobutanoic acid + H2O (R01213, EC 2.3.3.13). Catalysed by 2-isopropylmalate synthase: leuA (MoryE10_22420).
(2) alpha-Isopropylmalate => (2R,3S)-3-Isopropylmalate. alpha-Isopropylmalate <=> 2-Isopropylmaleate + H2O (R03968, EC 4.2.1.33). Catalysed by 3-isopropylmalate/(R)-2-methylmalate dehydratase large subunit: leuC (MoryE10_19490); 3-isopropylmalate/(R)-2-methylmalate dehydratase small subunit: leuD (MoryE10_19480). Then: (2R,3S)-3-Isopropylmalate <=> 2-Isopropylmaleate + H2O (R04001, EC 4.2.1.33). Catalysed by 3-isopropylmalate/(R)-2-methylmalate dehydratase large subunit: leuC; 3-isopropylmalate/(R)-2-methylmalate dehydratase small subunit: leuD.
(3) (2R,3S)-3-Isopropylmalate <=> 4-Methyl-2-oxopentanoate. (2R,3S)-3-Isopropylmalate + NAD+ <=> (2S)-2-Isopropyl-3-oxosuccinate + NADH + H+ (R04426, EC 1.1.1.85). Catalysed by 3-isopropylmalate dehydrogenase: leuB (MoryE10_19470). Then: 4-Methyl-2-oxopentanoate + CO2 <=> (2S)-2-Isopropyl-3-oxosuccinate (R01652). Non-enzymatic.

## Reaction sequence 34 (genes listed for only part of it)
(1) Acetyl-CoA <=> Malonyl-CoA. ATP + Acetyl-CoA + HCO3- <=> ADP + Orthophosphate + Malonyl-CoA (R00742, EC 6.4.1.2). Catalysed by acetyl-CoA carboxylase, biotin carboxylase subunit: accC (MoryE10_31390); acetyl-CoA carboxylase carboxyl transferase subunit alpha: accA (MoryE10_05570); acetyl-CoA carboxylase carboxyl transferase subunit beta: accD (MoryE10_16280); acetyl-CoA carboxylase biotin carboxyl carrier protein: accB (MoryE10_31400).
(2) Malonyl-CoA <=> Malonyl-[acyl-carrier protein]. Malonyl-CoA + Acyl-carrier protein <=> CoA + Malonyl-[acyl-carrier protein] (R01626, EC 2.3.1.39). Catalysed by [acyl-carrier-protein] S-malonyltransferase: fabD (MoryE10_05910).
(3) From the substrate of step 1: Acetyl-CoA <=> Acetyl-[acyl-carrier protein]. Reaction R01624.
(4) Acetyl-[acyl-carrier protein] + Malonyl-[acyl-carrier protein] <=> Acetoacetyl-[acp]. Reaction R04355 (MoryE10_18390, fabF_1, MoryE10_24620, fabF1, fabF_2), as in step 1 of reaction sequence 1.
  Alternative to steps 3-4: Acetyl-CoA + Malonyl-[acyl-carrier protein] <=> Acetoacetyl-[acp]. Acetyl-CoA + Malonyl-[acyl-carrier protein] <=> Acetoacetyl-[acp] + CoA + CO2 (R10707, EC 2.3.1.180). Catalysed by 3-oxoacyl-[acyl-carrier-protein] synthase III: fabH (MoryE10_05900).

## Reaction sequence 35
(1) Pyruvate + Thiamin diphosphate => 2-(alpha-Hydroxyethyl)thiamine diphosphate. Pyruvate + Thiamin diphosphate <=> 2-(alpha-Hydroxyethyl)thiamine diphosphate + CO2 (R00014, EC 1.2.4.1, 2.2.1.6). Catalysed by pyruvate dehydrogenase E1 component: aceE (MoryE10_06520); acetolactate synthase I/II/III large subunit: MoryE10_32250; acetolactate synthase I/III small subunit: ilvH.
(2) 2-(alpha-Hydroxyethyl)thiamine diphosphate + Enzyme N6-(lipoyl)lysine <=> [Dihydrolipoyllysine-residue acetyltransferase] S-acetyldihydrolipoyllysine + Thiamin diphosphate (R03270, EC 1.2.4.1). Catalysed by pyruvate dehydrogenase E1 component: aceE.
(3) [Dihydrolipoyllysine-residue acetyltransferase] S-acetyldihydrolipoyllysine => Acetyl-CoA + Enzyme N6-(dihydrolipoyl)lysine. Acetyl-CoA + Enzyme N6-(dihydrolipoyl)lysine <=> CoA + [Dihydrolipoyllysine-residue acetyltransferase] S-acetyldihydrolipoyllysine (R02569, EC 2.3.1.12). Catalysed by pyruvate dehydrogenase E2 component (dihydrolipoyllysine-residue acetyltransferase): pdhB (MoryE10_06530).
  Alternative to steps 1-3: Pyruvate <=> Acetyl-CoA. Pyruvate + CoA + NAD+ <=> Acetyl-CoA + CO2 + NADH + H+ (R00209, EC 1.2.1.104). Catalysed by pyruvate dehydrogenase E1 component: aceE; dihydrolipoyl dehydrogenase: lpdA; pyruvate dehydrogenase E2 component (dihydrolipoyllysine-residue acetyltransferase): pdhB. Alternatively: 2 Reduced ferredoxin + Acetyl-CoA + CO2 + 2 H+ <=> 2 Oxidized ferredoxin + Pyruvate + CoA (R01196, EC 1.2.7.1). Catalysed by pyruvate-ferredoxin/flavodoxin oxidoreductase: MoryE10_08020. Alternatively: Pyruvate + CoA + Oxidized flavodoxin <=> Acetyl-CoA + CO2 + Reduced flavodoxin (R10866, EC 1.2.8.1). Catalysed by pyruvate-ferredoxin/flavodoxin oxidoreductase: MoryE10_08020.
(4) Enzyme N6-(dihydrolipoyl)lysine <=> Enzyme N6-(lipoyl)lysine. Enzyme N6-(dihydrolipoyl)lysine + NAD+ <=> Enzyme N6-(lipoyl)lysine + NADH + H+ (R07618, EC 1.8.1.4). Catalysed by dihydrolipoyl dehydrogenase: lpdA.

## Reaction sequence 36
(1) D-Glucose 1-phosphate <=> dTDP-glucose. dTTP + D-Glucose 1-phosphate <=> Diphosphate + dTDP-glucose (R02328, EC 2.7.7.24). Catalysed by glucose-1-phosphate thymidylyltransferase: rmlA (MoryE10_05130).
(2) dTDP-glucose <=> dTDP-4-oxo-6-deoxy-D-glucose. dTDP-glucose <=> dTDP-4-oxo-6-deoxy-D-glucose + H2O (R06513, EC 4.2.1.46). Catalysed by dTDP-glucose 4,6-dehydratase: rfbB (MoryE10_05120).
(3) dTDP-4-oxo-6-deoxy-D-glucose <=> dTDP-4-dehydro-beta-L-rhamnose (R06514, EC 5.1.3.13). Catalysed by dTDP-4-dehydrorhamnose 3,5-epimerase: rfbC-1 (MoryE10_05140).
(4) dTDP-4-dehydro-beta-L-rhamnose <=> dTDP-L-rhamnose. dTDP-L-rhamnose + NADP+ <=> dTDP-4-dehydro-beta-L-rhamnose + NADPH + H+ (R02777, EC 1.1.1.133). Catalysed by dTDP-4-dehydrorhamnose reductase: MoryE10_05150, MoryE10_21770.

## Reaction sequence 37 (genes listed for only part of it)
(1) D-Glucose 1-phosphate <=> UDP-glucose. UTP + D-Glucose 1-phosphate <=> Diphosphate + UDP-glucose (R00289, EC 2.7.7.9). Catalysed by UTP--glucose-1-phosphate uridylyltransferase: galU (MoryE10_22710).
(2) UDP-glucose <=> Amylose. Reaction R00292.
(3) From the substrate of step 1: D-Glucose 1-phosphate <=> ADP-glucose. ATP + D-Glucose 1-phosphate <=> Diphosphate + ADP-glucose (R00948, EC 2.7.7.27). Catalysed by glucose-1-phosphate adenylyltransferase: glgC_1 (MoryE10_11090), glgC_2 (MoryE10_22330).
(4) ADP-glucose <=> Amylose. ADP-glucose + Amylose <=> ADP + Amylose (R02421, EC 2.4.1.21). Catalysed by starch synthase: glgA (MoryE10_22310).
(5) Amylose <=> Starch (R02110, EC 2.4.1.18). Catalysed by 1,4-alpha-glucan branching enzyme: glgB (MoryE10_22320).

## Reaction sequence 38
(1) Octanoyl-[acp] <=> [Lipoyl-carrier protein E2]-N6-octanoyl-L-lysine. Octanoyl-[acp] + Lipoyl-carrier protein E2 <=> [Lipoyl-carrier protein E2]-N6-octanoyl-L-lysine + Acyl-carrier protein (R12427, EC 2.3.1.181). Catalysed by lipoyl(octanoyl) transferase: lipB (MoryE10_24690).
(2) [Lipoyl-carrier protein E2]-N6-octanoyl-L-lysine <=> Enzyme N6-(dihydrolipoyl)lysine. [Lipoyl-carrier protein E2]-N6-octanoyl-L-lysine + [Fe-S] cluster scaffold protein carrying a [4Fe-4S]2+ cluster + 2 S-Adenosyl-L-methionine + 2 Reduced [2Fe-2S] ferredoxin + 8 H+ <=> Enzyme N6-(dihydrolipoyl)lysine + [Fe-S] cluster scaffold protein + 2 Hydrogen sulfide + 4 Fe2+ + 2 L-Methionine + 2 5'-Deoxyadenosine + 2 Oxidized [2Fe-2S] ferredoxin (R12423, EC 2.8.1.8). Catalysed by lipoyl synthase: lipA (MoryE10_24140).
(3) From the substrate of step 1: Octanoyl-[acp] <=> [Glycine cleavage system H]-N6-octanoyl-L-lysine. Octanoyl-[acp] + Glycine cleavage system H <=> [Glycine cleavage system H]-N6-octanoyl-L-lysine + Acyl-carrier protein (R12428, EC 2.3.1.181). Catalysed by lipoyl(octanoyl) transferase: lipB.
(4) [Glycine cleavage system H]-N6-octanoyl-L-lysine <=> Dihydrolipoylprotein. [Glycine cleavage system H]-N6-octanoyl-L-lysine + [Fe-S] cluster scaffold protein carrying a [4Fe-4S]2+ cluster + 2 S-Adenosyl-L-methionine + 2 Reduced [2Fe-2S] ferredoxin + 8 H+ <=> Dihydrolipoylprotein + [Fe-S] cluster scaffold protein + 2 Hydrogen sulfide + 4 Fe2+ + 2 L-Methionine + 2 5'-Deoxyadenosine + 2 Oxidized [2Fe-2S] ferredoxin (R12424, EC 2.8.1.8). Catalysed by lipoyl synthase: lipA.

## Reaction sequence 39
(1) 1,6-Anhydro-N-acetyl-beta-muramate <=> N-Acetylmuramic acid 6-phosphate. ATP + 1,6-Anhydro-N-acetyl-beta-muramate + H2O <=> ADP + N-Acetylmuramic acid 6-phosphate (R12755, EC 2.7.1.170). Catalysed by anhydro-N-acetylmuramic acid kinase: anmK (MoryE10_02690).
(2) N-Acetylmuramic acid 6-phosphate <=> N-Acetylmuramate. N-Acetylmuramic acid 6-phosphate + H2O <=> N-Acetylmuramate + Orthophosphate (R11785, EC 3.1.3.105). Catalysed by N-acetyl-D-muramate 6-phosphate phosphatase: gph (MoryE10_08220).
(3) N-Acetylmuramate <=> N-Acetylmuramic acid alpha-1-phosphate. N-Acetylmuramate + ATP <=> N-Acetylmuramic acid alpha-1-phosphate + ADP (R11024, EC 2.7.1.221). Catalysed by N-acetylmuramate 1-kinase: MoryE10_25050.
(4) N-Acetylmuramic acid alpha-1-phosphate <=> UDP-N-acetylmuramate. N-Acetylmuramic acid alpha-1-phosphate + UTP <=> UDP-N-acetylmuramate + Diphosphate (R11025, EC 2.7.7.99). Catalysed by N-acetyl-alpha-D-muramate 1-phosphate uridylyltransferase: MoryE10_25060.

## Reaction sequence 40
(1) Dimethylallyl diphosphate + Isopentenyl diphosphate <=> Geranyl diphosphate. Dimethylallyl diphosphate + Isopentenyl diphosphate <=> Diphosphate + Geranyl diphosphate (R01658, EC 2.5.1.1). Catalysed by geranylgeranyl diphosphate synthase, type II: ispA (MoryE10_16510).
(2) Geranyl diphosphate + Isopentenyl diphosphate <=> trans,trans-Farnesyl diphosphate. Geranyl diphosphate + Isopentenyl diphosphate <=> Diphosphate + trans,trans-Farnesyl diphosphate (R02003, EC 2.5.1.10). Catalysed by geranylgeranyl diphosphate synthase, type II: ispA.
(3) trans,trans-Farnesyl diphosphate + Isopentenyl diphosphate <=> Geranylgeranyl diphosphate. trans,trans-Farnesyl diphosphate + Isopentenyl diphosphate <=> Diphosphate + Geranylgeranyl diphosphate (R02061, EC 2.5.1.29). Catalysed by geranylgeranyl diphosphate synthase, type II: ispA.

## Reaction sequence 41 (genes listed for only part of it)
(1) D-Ribulose 5-phosphate <=> D-Arabinose 5-phosphate. D-Arabinose 5-phosphate <=> D-Ribulose 5-phosphate (R01530, EC 5.3.1.13). Catalysed by arabinose-5-phosphate isomerase: kdsD (MoryE10_17990).
(2) D-Arabinose 5-phosphate <=> 3-Deoxy-D-manno-octulosonate 8-phosphate. 3-Deoxy-D-manno-octulosonate 8-phosphate + Orthophosphate <=> Phosphoenolpyruvate + D-Arabinose 5-phosphate + H2O (R03254, EC 2.5.1.55). Catalysed by 2-dehydro-3-deoxyphosphooctonate aldolase (KDO 8-P synthase): kdsA (MoryE10_14310).
(3) 3-Deoxy-D-manno-octulosonate 8-phosphate <=> 3-Deoxy-D-manno-octulosonate. Reaction R03350.
(4) 3-Deoxy-D-manno-octulosonate <=> CMP-3-deoxy-D-manno-octulosonate. CTP + 3-Deoxy-D-manno-octulosonate <=> Diphosphate + CMP-3-deoxy-D-manno-octulosonate (R03351, EC 2.7.7.38). Catalysed by 3-deoxy-manno-octulosonate cytidylyltransferase (CMP-KDO synthetase): kdsB (MoryE10_10850).

## Reaction sequence 42
(1) L-Glutamate <=> L-Glutamyl 5-phosphate. ATP + L-Glutamate <=> ADP + L-Glutamyl 5-phosphate (R00239, EC 2.7.2.11). Catalysed by glutamate 5-kinase: proB (MoryE10_04170).
(2) L-Glutamyl 5-phosphate <=> L-Glutamate 5-semialdehyde. L-Glutamate 5-semialdehyde + Orthophosphate + NADP+ <=> L-Glutamyl 5-phosphate + NADPH + H+ (R03313, EC 1.2.1.41). Catalysed by glutamate-5-semialdehyde dehydrogenase: proA (MoryE10_33370).
(3) L-Glutamate 5-semialdehyde <=> (S)-1-Pyrroline-5-carboxylate. L-Glutamate 5-semialdehyde <=> (S)-1-Pyrroline-5-carboxylate + H2O (R03314). Non-enzymatic.
(4) (S)-1-Pyrroline-5-carboxylate <=> L-Proline. L-Proline + NADP+ <=> (S)-1-Pyrroline-5-carboxylate + NADPH + H+ (R01251, EC 1.5.1.2). Catalysed by pyrroline-5-carboxylate reductase: proC (MoryE10_00290).

## Reaction sequence 43
(1) alpha-D-Glucose <=> alpha-D-Glucose 6-phosphate. ATP + alpha-D-Glucose <=> ADP + alpha-D-Glucose 6-phosphate (R01786, EC 2.7.1.2). Catalysed by glucokinase: glk (MoryE10_22070).
(2) alpha-D-Glucose 6-phosphate <=> D-Glucose 1-phosphate. D-Glucose 1-phosphate <=> alpha-D-Glucose 6-phosphate (R00959, EC 5.4.2.2). Catalysed by phosphoglucomutase: MoryE10_10610.
(3) D-Glucose 1-phosphate <=> UDP-glucose. Reaction R00289 (galU), as in step 1 of reaction sequence 37.

## Reaction sequence 44
(1) Nitrate <=> Nitrite. Nitrite + Acceptor + H2O <=> Nitrate + Reduced acceptor (R00798, EC 1.7.99.-). Catalysed by nitrate reductase / nitrite oxidoreductase, alpha subunit: narG (MoryE10_15170); nitrate reductase / nitrite oxidoreductase, beta subunit: narH (MoryE10_15160); assimilatory nitrate reductase catalytic subunit: narB (MoryE10_09870); nitrate reductase gamma subunit: narI (MoryE10_15140).
(2) Nitrite <=> Ammonia. Ammonia + 3 NAD+ + 2 H2O <=> Nitrite + 3 NADH + 3 H+ (R00787, EC 1.7.1.4). Catalysed by nitrite reductase [NAD(P)H] small subunit: nirD (MoryE10_09880); nitrite reductase [NAD(P)H] large subunit: MoryE10_09900. Alternatively: Ammonia + 3 NADP+ + 2 H2O <=> Nitrite + 3 NADPH + 3 H+ (R00789, EC 1.7.1.4). Catalysed by nitrite reductase [NAD(P)H] small subunit: nirD; nitrite reductase [NAD(P)H] large subunit: MoryE10_09900.

## Reaction sequence 45
(1) D-Fructose 6-phosphate <=> D-arabino-Hex-3-ulose 6-phosphate. D-arabino-Hex-3-ulose 6-phosphate <=> D-Fructose 6-phosphate (R05339, EC 5.3.1.27). Catalysed by 6-phospho-3-hexuloisomerase: MoryE10_07580; 3-hexulose-6-phosphate synthase / 6-phospho-3-hexuloisomerase: MoryE10_06560.
(2) D-arabino-Hex-3-ulose 6-phosphate <=> D-Ribulose 5-phosphate. D-Ribulose 5-phosphate + Formaldehyde <=> D-arabino-Hex-3-ulose 6-phosphate (R05338, EC 4.1.2.43). Catalysed by 3-hexulose-6-phosphate synthase: MoryE10_01110, MoryE10_07570; 3-hexulose-6-phosphate synthase / 6-phospho-3-hexuloisomerase: MoryE10_06560.
(3) D-Ribulose 5-phosphate <=> D-Ribose 5-phosphate. Reaction R01056 (rpiA_1, rpiA_2), as in step 5 of reaction sequence 2.

## Reaction sequence 46
(1) Phosphatidate <=> CDP-diacylglycerol. CTP + Phosphatidate <=> Diphosphate + CDP-diacylglycerol (R01799, EC 2.7.7.41). Catalysed by phosphatidate cytidylyltransferase: cdsA (MoryE10_13460).
(2) CDP-diacylglycerol <=> Phosphatidylserine. CDP-diacylglycerol + L-Serine <=> CMP + Phosphatidylserine (R01800, EC 2.7.8.8). Catalysed by CDP-diacylglycerol---serine O-phosphatidyltransferase: pssA (MoryE10_22430).
(3) Phosphatidylserine <=> Phosphatidylethanolamine. Phosphatidylserine <=> Phosphatidylethanolamine + CO2 (R02055, EC 4.1.1.65). Catalysed by phosphatidylserine decarboxylase: psd (MoryE10_20040).

## Reaction sequence 47
(1) Carbamoyl phosphate + L-Ornithine <=> L-Citrulline. Carbamoyl phosphate + L-Ornithine <=> Orthophosphate + L-Citrulline (R01398, EC 2.1.3.3). Catalysed by ornithine carbamoyltransferase: argF (MoryE10_24080).
(2) L-Citrulline + L-Aspartate <=> N-(L-Arginino)succinate. ATP + L-Citrulline + L-Aspartate <=> AMP + Diphosphate + N-(L-Arginino)succinate (R01954, EC 6.3.4.5). Catalysed by argininosuccinate synthase: argG (MoryE10_05050).
(3) N-(L-Arginino)succinate <=> L-Arginine + Fumarate. N-(L-Arginino)succinate <=> Fumarate + L-Arginine (R01086, EC 4.3.2.1). Catalysed by argininosuccinate lyase: argH (MoryE10_27580).

## Reaction sequence 48
(1) D-Fructose 6-phosphate <=> D-Mannose 6-phosphate. D-Mannose 6-phosphate <=> D-Fructose 6-phosphate (R00772, EC 5.3.1.8). Catalysed by mannose-1-phosphate guanylyltransferase / mannose-6-phosphate isomerase: MoryE10_16120.
(2) D-Mannose 6-phosphate <=> D-Mannose 1-phosphate (R01818, EC 5.4.2.8). Catalysed by phosphomannomutase: MoryE10_16110.
(3) D-Mannose 1-phosphate <=> GDP-mannose. GTP + D-Mannose 1-phosphate <=> Diphosphate + GDP-mannose (R00885, EC 2.7.7.13). Catalysed by mannose-1-phosphate guanylyltransferase / mannose-6-phosphate isomerase: MoryE10_16120.

## Reaction sequence 49
(1) L-Serine <=> O-Acetyl-L-serine. L-Serine + Acetyl-CoA <=> O-Acetyl-L-serine + CoA (R00586, EC 2.3.1.30). Catalysed by serine O-acetyltransferase: cysE (MoryE10_25670), MoryE10_26800.
(2) O-Acetyl-L-serine + Hydrogen sulfide <=> L-Cysteine. O-Acetyl-L-serine + Hydrogen sulfide <=> L-Cysteine + Acetate (R00897, EC 2.5.1.47). Catalysed by cysteine synthase: cysK (MoryE10_15470).

## Reaction sequence 50
(1) L-Glutamate <=> gamma-L-Glutamyl-L-cysteine. ATP + L-Glutamate + L-Cysteine <=> ADP + Orthophosphate + gamma-L-Glutamyl-L-cysteine (R00894, EC 6.3.2.2). Catalysed by glutamate---cysteine ligase: gshA (MoryE10_26000).
(2) gamma-L-Glutamyl-L-cysteine <=> Glutathione. ATP + gamma-L-Glutamyl-L-cysteine + Glycine <=> ADP + Orthophosphate + Glutathione (R00497, EC 6.3.2.3). Catalysed by glutathione synthase: gshB (MoryE10_00380).

## Reaction sequence 51
(1) Acetyl-CoA <=> Acetyl phosphate. Acetyl-CoA + Orthophosphate <=> CoA + Acetyl phosphate (R00230, EC 2.3.1.8). Catalysed by phosphate acetyltransferase: pta (MoryE10_04590).
(2) Acetyl phosphate <=> Acetate. ATP + Acetate <=> ADP + Acetyl phosphate (R00315, EC 2.7.2.1). Catalysed by acetate kinase: ackA (MoryE10_10280).

## Reaction sequence 52
(1) Phosphoenolpyruvate + CO2 <=> Oxaloacetate. Orthophosphate + Oxaloacetate <=> H2O + Phosphoenolpyruvate + CO2 (R00345, EC 4.1.1.31). Catalysed by phosphoenolpyruvate carboxylase: ppc (MoryE10_31180).
(2) Oxaloacetate <=> (S)-Malate. (S)-Malate + NAD+ <=> Oxaloacetate + NADH + H+ (R00342, EC 1.1.1.37). Catalysed by malate dehydrogenase: mdh (MoryE10_27780).

## Reaction sequence 53
(1) GDP-mannose <=> GDP-4-dehydro-6-deoxy-D-mannose. GDP-mannose <=> GDP-4-dehydro-6-deoxy-D-mannose + H2O (R00888, EC 4.2.1.47). Catalysed by GDPmannose 4,6-dehydratase: gmd (MoryE10_16080).
(2) GDP-4-dehydro-6-deoxy-D-mannose <=> GDP-L-fucose. GDP-L-fucose + NADP+ <=> GDP-4-dehydro-6-deoxy-D-mannose + NADPH + H+ (R05692, EC 1.1.1.271). Catalysed by GDP-L-fucose synthase: fcl (MoryE10_16070).

## Reaction sequence 54
(1) UDP-glucose <=> UDP-glucuronate. UDP-glucose + H2O + 2 NAD+ <=> UDP-glucuronate + 2 NADH + 2 H+ (R00286, EC 1.1.1.22). Catalysed by UDPglucose 6-dehydrogenase: MoryE10_25700.
(2) UDP-glucuronate <=> UDP-D-galacturonate (R01385, EC 5.1.3.6). Catalysed by UDP-glucuronate 4-epimerase: uge (MoryE10_14560).

## Reaction sequence 55 (genes listed for only part of it)
(1) Acetyl-CoA + Oxaloacetate <=> Citrate. Reaction R00351 (gltA, MoryE10_32240), as in step 1 of reaction sequence 11.
(2) Citrate <=> Isocitrate. Reaction R01325 (acnB), as in step 2 of reaction sequence 11. Then: Reaction R01900 (acnB), as in step 2 of reaction sequence 11. Alternatively: Reaction R01324 (acnB), as in step 2 of reaction sequence 11.
(3) Isocitrate <=> 2-Oxoglutarate. Reaction R01899 (icd), as in step 3 of reaction sequence 11. Then: Reaction R00268 (icd), as in step 3 of reaction sequence 11. Alternatively: Reaction R00267 (icd), as in step 3 of reaction sequence 11. Alternatively: Reaction R00709 (MoryE10_28360), as in step 3 of reaction sequence 11.
(4) 2-Oxoglutarate + Enzyme N6-(lipoyl)lysine => [Dihydrolipoyllysine-residue succinyltransferase] S-succinyldihydrolipoyllysine. 2-Oxoglutarate + Thiamin diphosphate <=> 3-Carboxy-1-hydroxypropyl-ThPP + CO2 (R00621, EC 1.2.4.2). Catalysed by 2-oxoglutarate dehydrogenase E1 component: sucA (MoryE10_05610). Then: 3-Carboxy-1-hydroxypropyl-ThPP + Enzyme N6-(lipoyl)lysine <=> [Dihydrolipoyllysine-residue succinyltransferase] S-succinyldihydrolipoyllysine + Thiamin diphosphate (R03316, EC 1.2.4.2). Catalysed by 2-oxoglutarate dehydrogenase E1 component: sucA. Alternatively: 2-Oxoglutarate + Enzyme N6-(lipoyl)lysine <=> [Dihydrolipoyllysine-residue succinyltransferase] S-succinyldihydrolipoyllysine + CO2 (R01700, EC 1.2.4.2). Catalysed by 2-oxoglutarate dehydrogenase E1 component: sucA.
(5) [Dihydrolipoyllysine-residue succinyltransferase] S-succinyldihydrolipoyllysine => Succinyl-CoA + Enzyme N6-(dihydrolipoyl)lysine. Reaction R02570.
(6) Enzyme N6-(dihydrolipoyl)lysine <=> Enzyme N6-(lipoyl)lysine. Reaction R07618 (lpdA), as in step 4 of reaction sequence 35.
(7) Succinyl-CoA <=> Succinate. Reaction R00405 or R00432 or R00727 or R10343.
(8) Succinate <=> Fumarate. Quinone + Succinate <=> Hydroquinone + Fumarate (R02164, EC 1.3.5.1). Catalysed by succinate dehydrogenase flavoprotein subunit: MoryE10_18140; succinate dehydrogenase iron-sulfur subunit: sdhB (MoryE10_18130); succinate dehydrogenase cytochrome b subunit: MoryE10_18160; succinate dehydrogenase membrane anchor subunit: sdhD (MoryE10_18150).
(9) Fumarate <=> (S)-Malate. (S)-Malate <=> Fumarate + H2O (R01082, EC 4.2.1.2). Catalysed by fumarate hydratase, class II: fumC-2 (MoryE10_13620).
(10) (S)-Malate <=> Oxaloacetate. Reaction R00342 (mdh), as in step 2 of reaction sequence 52.

## Reaction sequence 56 (genes listed for only part of it)
(1) CO2 + D-Ribulose 1,5-bisphosphate <=> 3-Phospho-D-glycerate. D-Ribulose 1,5-bisphosphate + CO2 + H2O <=> 2 3-Phospho-D-glycerate (R00024, EC 4.1.1.39). Catalysed by ribulose-bisphosphate carboxylase large chain: cbbM (MoryE10_34350).
(2) 3-Phospho-D-glycerate <=> 3-Phospho-D-glyceroyl phosphate. Reaction R01512 (pgk), as in step 3 of reaction sequence 18.
(3) 3-Phospho-D-glyceroyl phosphate <=> D-Glyceraldehyde 3-phosphate. Reaction R01061 (gap), as in step 2 of reaction sequence 18.
(4) D-Glyceraldehyde 3-phosphate <=> Glycerone phosphate. Reaction R01015 (tpiA-1), as in step 1 of reaction sequence 18.
(5) D-Glyceraldehyde 3-phosphate + Glycerone phosphate <=> D-Fructose 1,6-bisphosphate. D-Fructose 1,6-bisphosphate <=> Glycerone phosphate + D-Glyceraldehyde 3-phosphate (R01068, EC 4.1.2.13). Catalysed by fructose-bisphosphate aldolase, class II: fbaA (MoryE10_11690), fba (MoryE10_33170).
(6) D-Fructose 1,6-bisphosphate <=> D-Fructose 6-phosphate. D-Fructose 1,6-bisphosphate + H2O <=> D-Fructose 6-phosphate + Orthophosphate (R00762, EC 3.1.3.11). Catalysed by fructose-1,6-bisphosphatase I: fbp (MoryE10_33880).
(7) D-Fructose 6-phosphate + D-Glyceraldehyde 3-phosphate <=> D-Erythrose 4-phosphate + D-Xylulose 5-phosphate. Reaction R01067 (tktA_1, tktA_2), as in step 8 of reaction sequence 2.
(8) D-Erythrose 4-phosphate + Glycerone phosphate <=> Sedoheptulose 1,7-bisphosphate. Sedoheptulose 1,7-bisphosphate <=> Glycerone phosphate + D-Erythrose 4-phosphate (R01829, EC 4.1.2.13). Catalysed by fructose-bisphosphate aldolase, class II: fbaA, fba.
(9) From the product of step 7: D-Erythrose 4-phosphate + D-Fructose 6-phosphate <=> Sedoheptulose 7-phosphate + D-Glyceraldehyde 3-phosphate. Reaction R08575 (tal), as in step 7 of reaction sequence 2.
(10) From the product of step 8: Sedoheptulose 1,7-bisphosphate <=> Sedoheptulose 7-phosphate. Reaction R01845.
(11) Sedoheptulose 7-phosphate + D-Glyceraldehyde 3-phosphate <=> D-Ribose 5-phosphate + D-Xylulose 5-phosphate. Reaction R01641 (tktA_1, tktA_2), as in step 6 of reaction sequence 2.
(12) D-Ribose 5-phosphate <=> D-Ribulose 5-phosphate. Reaction R01056 (rpiA_1, rpiA_2), as in step 5 of reaction sequence 2.
(13) From the product of step 11: D-Xylulose 5-phosphate <=> D-Ribulose 5-phosphate. Reaction R01529 (rpe, MoryE10_15220), as in step 4 of reaction sequence 2.
(14) D-Ribulose 5-phosphate <=> D-Ribulose 1,5-bisphosphate. Reaction R01523.

## Reaction sequence 57 (genes listed for only part of it)
(1) Acetyl-CoA <=> Pyruvate. Reaction R01196 (MoryE10_08020), as in the alternative to steps 1-3 of reaction sequence 35. Alternatively: Reaction R10866 (MoryE10_08020), as in the alternative to steps 1-3 of reaction sequence 35.
(2) Pyruvate <=> Phosphoenolpyruvate. ATP + Pyruvate + H2O <=> AMP + Phosphoenolpyruvate + Orthophosphate (R00199, EC 2.7.9.2). Catalysed by pyruvate, water dikinase: ppsA (MoryE10_12020). Alternatively: ATP + Pyruvate + Orthophosphate <=> AMP + Phosphoenolpyruvate + Diphosphate (R00206, EC 2.7.9.1). Catalysed by pyruvate, orthophosphate dikinase: MoryE10_07990.
(3) Phosphoenolpyruvate <=> Oxaloacetate. Reaction R00345 (ppc), as in step 1 of reaction sequence 52.
(4) Oxaloacetate <=> (S)-Malate. Reaction R00342 (mdh), as in step 2 of reaction sequence 52.
(5) (S)-Malate <=> Fumarate. Reaction R01082 (fumC-2), as in step 9 of reaction sequence 55.
(6) Fumarate <=> Succinate. Reaction R02164 (MoryE10_18140, sdhB, MoryE10_18160, sdhD), as in step 8 of reaction sequence 55.
(7) Succinate <=> Succinyl-CoA. Reaction R00405.
(8) Succinyl-CoA <=> 2-Oxoglutarate. Reaction R01197.
(9) 2-Oxoglutarate <=> Isocitrate. Reaction R00267 (icd), as in step 3 of reaction sequence 11.
(10) Isocitrate <=> cis-Aconitate. Reaction R01900 (acnB), as in step 2 of reaction sequence 11.
(11) cis-Aconitate <=> Citrate. Reaction R01325 (acnB), as in step 2 of reaction sequence 11.
(12) Citrate <=> (3S)-Citryl-CoA. Reaction R01322.
(13) (3S)-Citryl-CoA <=> Oxaloacetate + Acetyl-CoA. Reaction R00354.

## Reaction sequence 58
(1) GTP <=> Formamidopyrimidine nucleoside triphosphate. Reaction R00428 (folE2_1, folE2_2), as in step 1 of reaction sequence 14.
(2) Formamidopyrimidine nucleoside triphosphate <=> 2,5-Diaminopyrimidine nucleoside triphosphate. Reaction R05046 (folE2_1, folE2_2), as in step 2 of reaction sequence 14.
(3) 2,5-Diaminopyrimidine nucleoside triphosphate <=> 2,5-Diamino-6-(5'-triphosphoryl-3',4'-trihydroxy-2'-oxopentyl)-amino-4-oxopyrimidine. Reaction R05048 (folE2_1, folE2_2), as in step 3 of reaction sequence 14.

The pathway described above: Metabolic pathways - Methylogaea oryzae
KEGG pathway moz01100
